NP_bin_1_pep (JianfengLiu1/Biohydrogen_GEMs_iMeta): Anaplerotic Reactions
Organism: an organism or community that the file does not name
3 reactions and 2 genes.
The model file names no subsystems; reactions are grouped by the subsystem or pathway that their identifiers have in BiGG, VMH, KEGG or MetaCyc, so a group may be only a fragment of its pathway.

1. Inorganic diphosphatase, EC 3.6.1.1
   H2O + Diphosphate => H+ + 2 Phosphate  (cytosol)
   Genes: NP_bin_1_GM000899
   Rhea 24576, 24577; KEGG R00004; MetaNetX MNXR100808

2. Inorganic triphosphatase, EC 3.6.1.25
   H2O + Inorganic triphosphate => H+ + Phosphate + Diphosphate  (cytosol)
   Genes: NP_bin_1_GM000899
   Rhea 14157, 14158; KEGG R00138; MetaNetX MNXR103069

3. Phosphoenolpyruvate carboxykinase, EC 4.1.1.49
   ATP + Oxaloacetate => ADP + CO2 + Phosphoenolpyruvate  (cytosol)
   Genes: NP_bin_1_GM000337
   Rhea 18617, 18618; KEGG R00341; MetaNetX MNXR103099